# De Novo Triacylglycerol Biosynthesis TG(i-24:0/18:0/19:0) (SMP0165843)

Organism: Bos taurus
Category: Metabolite Pathway / Metabolic
Propagated by homology from SMP0042661

## Description
A triglyceride (TG, triacylglycerol, TAG, or triacylglyceride) is an ester derived from glycerol and three fatty acids. Triglycerides are the main constituents of body fat in humans and other animals, as well as vegetable fat. They are also present in the blood to enable the bidirectional transference of adipose fat and blood glucose from the liver, and are a major component of human skin oils. (Wikipedia) De novo biosynthesis of triglycerides is also known as the phosphatidic acid pathway, and it is mainly associated with the liver and adipose tissue. All membrane-localized enzymes are coloured dark green in the image. First, dihydroxyacetone phosphate (or glycerone phosphate) from glycolysis is used by the cytosolic enzyme glycerol-3-phosphate dehydrogenase [NAD(+)] to synthesize sn-glycerol 3-phosphate. Second, the mitochondrial outer membrane enzyme glycerol-3-phosphate acyltransferase esterifies an acyl-group to the sn-1 position of sn-glycerol 3-phosphate to form 1-acyl-sn-glycerol 3-phosphate (lysophosphatidic acid or LPA). The next three steps are localized to the endoplasmic reticulum membrane. The enzyme 1-acyl-sn-glycerol-3-phosphate acyltransferase converts LPA into phosphatidic acid (1,2-diacyl-sn-glycerol 3-phosphate) by esterifying an acyl-group to the sn-2 position of the glycerol backbone. Next, magnesium-dependent phosphatidate phosphatase catalyzes the conversion of phosphatidic acid into diacylglycerol. Last, the enzyme diacylglycerol O-acyltransferase synthesizes triacylglycerol from diacylglycerol and a fatty acyl-CoA.

## Reactions among these elements
1. Dihydroxyacetone phosphate + NADH => Glycerol 3-phosphate + NAD; catalysed by Glycerol-3-phosphate dehydrogenase [NAD(+)], cytoplasmic (GPD1)
2. Isotetracosanoyl-CoA + Glycerol 3-phosphate => Coenzyme A + LysoPA(i-24:0/0:0); catalysed by Glycerol-3-phosphate acyltransferase (GNPAT)
3. LysoPA(i-24:0/0:0) + Stearoyl-CoA => Coenzyme A + PA(i-24:0/18:0); catalysed by 1-Acyl-sn-glycerol-3-phosphate acyltransferase (AGPAT1)
4. PA(i-24:0/18:0) + Water => DG(i-24:0/18:0/0:0) + Phosphate; catalysed by Phosphatidate phosphatase
5. DG(i-24:0/18:0/0:0) + Nonadecanoyl-CoA => TG(i-24:0/18:0/19:0) + Coenzyme A; catalysed by Diacylglycerol O-acyltransferase

## Proteins
Glycerol-3-phosphate dehydrogenase [NAD(+)], cytoplasmic (GPD1, Q5EA88)

## Metabolites
Coenzyme A; DG(i-24:0/18:0/0:0); Dihydroxyacetone phosphate; Glycerol 3-phosphate; Hydrogen Ion; Isotetracosanoyl-CoA; LysoPA(i-24:0/0:0); NAD; NADH; Nonadecanoyl-CoA; PA(i-24:0/18:0); Phosphate; Stearoyl-CoA; TG(i-24:0/18:0/19:0); Water

## References
PMID 16305752, PMID 16276094, PMID 11860120, PMID 19393038, PMID 11827942, PMID 12077321